(8E,10E)-dodeca-8,10-dienol biosynthesis in Isoalcanivorax pacificus
Subsystem of Alcanivorax-pacificus (paromita98/RECONSTRUCTION-OF-GENOME-SCALE-METABOLIC-MODEL), a genome-scale metabolic model of Isoalcanivorax pacificus. It holds 59 reactions and 6 genes.

- CoA + 3-Oxoadipyl-CoA -> Acetyl-CoA + Succinyl-CoA in the cytosol. Succinyl-CoA:acetyl-CoA C-acyltransferase (EC 2.3.1.16), no gene assigned.
- Acetyl-CoA + Propionyl-CoA <-> CoA + 2-Methylacetoacetyl-CoA in the cytosol. acetyl-CoA:propanoyl-CoA 2-C-acetyltransferase (EC 2.3.1.16), no gene assigned.
- Acetyl-CoA + Butyryl-CoA <-> CoA + 3-Oxohexanoyl-CoA in the cytosol. butanoyl-CoA:acetyl-CoA C-butanoyltransferase (EC 2.3.1.16), no gene assigned.
- NAD + (S)-Hydroxyhexanoyl-CoA <-> H+ + NADH + 3-Oxohexanoyl-CoA in the cytosol. (S)-Hydroxyhexanoyl-CoA:NAD+ oxidoreductase (EC 1.1.1.35), encoded by NZ_CP004387_1_2463094_2461097 or NZ_CP004387_1_2848754_2850901.
- Acetyl-CoA + Octanoyl-CoA <-> CoA + 3-Oxodecanoyl-CoA in the cytosol. Octanoyl-CoA:acetyl-CoA C-acyltransferase (EC 2.3.1.16), no gene assigned.
- NAD + (S)-Hydroxydecanoyl-CoA <-> H+ + NADH + 3-Oxodecanoyl-CoA in the cytosol. (S)-Hydroxydecanoyl-CoA:NAD+ oxidoreductase (EC 1.1.1.35), encoded by NZ_CP004387_1_2463094_2461097 or NZ_CP004387_1_2848754_2850901.
- Acetyl-CoA + Myristoyl-CoA <-> CoA + 3-Oxopalmitoyl-CoA in the cytosol. myristoyl-CoA:acetylCoA C-myristoyltransferase (EC 2.3.1.16), no gene assigned.
- NAD + (S)-3-Hydroxyhexadecanoyl-CoA <-> H+ + NADH + 3-Oxopalmitoyl-CoA in the cytosol. (S)-3-Hydroxyhexadecanoyl-CoA:NAD+ oxidoreductase (EC 1.1.1.35), encoded by NZ_CP004387_1_2463094_2461097 or NZ_CP004387_1_2848754_2850901.
- Acetyl-CoA + Decanoyl-CoA <-> CoA + 3-Oxododecanoyl-CoA in the cytosol. Decanoyl-CoA:acetyl-CoA C-acyltransferase (EC 2.3.1.16), no gene assigned.
- NAD + (S)-3-Hydroxydodecanoyl-CoA <-> H+ + NADH + 3-Oxododecanoyl-CoA in the cytosol. (S)-3-Hydroxydodecanoyl-CoA:NAD+ oxidoreductase (EC 1.1.1.35), encoded by NZ_CP004387_1_2463094_2461097 or NZ_CP004387_1_2848754_2850901.
- Acetyl-CoA + Hexanoyl-CoA <-> CoA + 3-Oxooctanoyl-CoA in the cytosol. Hexanoyl-CoA:acetyl-CoA C-acyltransferase (EC 2.3.1.16), no gene assigned.
- NAD + (S)-Hydroxyoctanoyl-CoA <-> H+ + NADH + 3-Oxooctanoyl-CoA in the cytosol. (S)-Hydroxyoctanoyl-CoA:NAD+ oxidoreductase (EC 1.1.1.35), encoded by NZ_CP004387_1_2463094_2461097 or NZ_CP004387_1_2848754_2850901.
- CoA + Benzoyl acetyl-CoA <-> H+ + Acetyl-CoA + Benzoyl-CoA in the cytosol. rxn03796 (EC 2.3.1.16), no gene assigned.
- Acetyl-CoA + Acyl-CoA <-> CoA + 3-Oxoacyl-CoA in the cytosol. Acyl-CoA:acetyl-CoA C-acyltransferase (EC 2.3.1.16), no gene assigned.
- NAD + (S)-3-Hydroxyacyl-CoA <-> H+ + NADH + 3-Oxoacyl-CoA in the cytosol. (3S)-3-Hydroxyacyl-CoA:NAD+ oxidoreductase (EC 1.1.1.35), encoded by NZ_CP004387_1_2463094_2461097 or NZ_CP004387_1_2848754_2850901.
- Acetyl-CoA + Lauroyl-CoA <-> CoA + 3-Oxotetradecanoyl-CoA in the cytosol. Lauroyl-CoA:acetyl-CoA C-acyltransferase (EC 2.3.1.16), no gene assigned.
- H+ + NADH + 3-Oxotetradecanoyl-CoA -> NAD + (S)-3-Hydroxytetradecanoyl-CoA in the cytosol. (S)-3-Hydroxytetradecanoyl-CoA:NAD+ oxidoreductase (EC 1.1.1.35), encoded by NZ_CP004387_1_2463094_2461097 or NZ_CP004387_1_2848754_2850901.
- (S)-3-Hydroxytetradecanoyl-CoA <-> H2O + (2E)-Tetradecenoyl-CoA in the cytosol. (S)-3-Hydroxytetradecanoyl-CoA hydro-lyase (EC 4.2.1.17), encoded by NZ_CP004387_1_2463094_2461097 or NZ_CP004387_1_2848754_2850901.
- H+ + FAD + Myristoyl-CoA <-> FADH2 + (2E)-Tetradecenoyl-CoA in the cytosol. Tetradecanoyl-CoA:(acceptor) 2,3-oxidoreductase (EC 1.3.8.8), encoded by NZ_CP004387_1_1344399_1342630 or NZ_CP004387_1_3409325_3407625 or NZ_CP004387_1_3411226_3409439 or NZ_CP004387_1_4111880_4113604.
- Acetyl-CoA + OPC6-CoA <-> CoA + 3-Oxo-OPC8-CoA in the cytosol. rxn07681 (EC 2.3.1.16), no gene assigned.
- NAD + 3-Hydroxy-OPC8-CoA <-> H+ + NADH + 3-Oxo-OPC8-CoA in the cytosol. rxn07680 (EC 1.1.1.35), encoded by NZ_CP004387_1_2463094_2461097 or NZ_CP004387_1_2848754_2850901.
- Acetyl-CoA + OPC4-CoA <-> CoA + 3-Oxo-OPC6-CoA in the cytosol. rxn07685 (EC 2.3.1.16), no gene assigned.
- NAD + 3-Hydroxy-OPC6-CoA <-> H+ + NADH + 3-Oxo-OPC6-CoA in the cytosol. rxn07684 (EC 1.1.1.35), encoded by NZ_CP004387_1_2463094_2461097 or NZ_CP004387_1_2848754_2850901.
- Acetyl-CoA + (+)-7-Isojasmonic acid CoA <-> CoA + 3-Oxo-OPC4-CoA in the cytosol. rxn07689 (EC 2.3.1.16), no gene assigned.
- NAD + 3-Hydroxy-OPC4-CoA <-> H+ + NADH + 3-Oxo-OPC4-CoA in the cytosol. rxn07688 (EC 1.1.1.35), encoded by NZ_CP004387_1_2463094_2461097 or NZ_CP004387_1_2848754_2850901.
- Acetyl-CoA + (4Z,7Z,10Z,13Z,16Z,19Z)-Docosahexaenoyl-CoA <-> CoA + (6Z,9Z,12Z,15Z,18Z,21Z)-3-Oxotetracosahexa-6,9,12,15,18,21-enoyl-CoA in the cytosol. rxn07727 (EC 2.3.1.16), no gene assigned.
- NAD + (6Z,9Z,12Z,15Z,18Z,21Z)-3-Hydroxytetracosahexa-6,9,12,15,18,21- enoyl-CoA <-> H+ + NADH + (6Z,9Z,12Z,15Z,18Z,21Z)-3-Oxotetracosahexa-6,9,12,15,18,21-enoyl-CoA in the cytosol. rxn07726 (EC 1.1.1.35, 1.1.1.211), encoded by NZ_CP004387_1_2463094_2461097 or NZ_CP004387_1_2848754_2850901.
- Acetyl-CoA + (4Z,7Z,10Z,13Z,16Z)-Docosapentaenoyl-CoA <-> CoA + (6Z,9Z,12Z,15Z,18Z)-3-Oxotetracosapenta-6,9,12,15,18-enoyl-CoA in the cytosol. rxn07743 (EC 2.3.1.16), no gene assigned.
- NAD + (6Z,9Z,12Z,15Z,18Z)-3-Hydroxytetracosapenta-6,9,12,15,18-enoyl-CoA <-> H+ + NADH + (6Z,9Z,12Z,15Z,18Z)-3-Oxotetracosapenta-6,9,12,15,18-enoyl-CoA in the cytosol. rxn07742 (EC 1.1.1.35, 1.1.1.211), encoded by NZ_CP004387_1_2463094_2461097 or NZ_CP004387_1_2848754_2850901.
- CoA + 7-Methyl-3-oxo-6-octenoyl-CoA <-> Acetyl-CoA + 5-Methylhex-4-enoyl-CoA in the cytosol. 7-methyl-3-oxo-6-octenoyl-CoA:acetyl-CoA C-acyltransferase (EC 2.3.1.16), no gene assigned.
- CoA + 5-Methyl-3-oxo-4-hexenoyl-CoA <-> H+ + Acetyl-CoA + Dimethylacryloyl-CoA in the cytosol. 3-methylcrotonyl-CoA:acetyl-CoA C-acyltransferase (EC 2.3.1.16), no gene assigned.
- 3-Hydroxyisovaleryl-CoA <-> H2O + H+ + Dimethylacryloyl-CoA in the cytosol. 3-Hydroxyisopentyl-CoA hydro-lyase (EC 4.2.1.17), encoded by NZ_CP004387_1_2463094_2461097 or NZ_CP004387_1_2848754_2850901.
- 3-Hydroxypropanoyl-CoA <-> H2O + Acrylyl-CoA in the cytosol. 3-Hydroxypropionyl-CoA hydro-lyase (EC 4.2.1.17), encoded by NZ_CP004387_1_2463094_2461097 or NZ_CP004387_1_2848754_2850901.
- H+ + FAD + Octanoyl-CoA <-> FADH2 + (2E)-Octenoyl-CoA in the cytosol. Octanoyl-CoA:oxygen 2-oxidoreductase (EC 1.3.8.8), encoded by NZ_CP004387_1_1344399_1342630 or NZ_CP004387_1_3409325_3407625 or NZ_CP004387_1_3411226_3409439 or NZ_CP004387_1_4111880_4113604.
- (S)-Hydroxyoctanoyl-CoA <-> H2O + (2E)-Octenoyl-CoA in the cytosol. (S)-Hydroxyoctanoyl-CoA hydro-lyase (EC 4.2.1.17), encoded by NZ_CP004387_1_2463094_2461097 or NZ_CP004387_1_2848754_2850901.
- H+ + FAD + Lauroyl-CoA <-> FADH2 + (2E)-Dodecenoyl-CoA in the cytosol. Lauroyl-CoA:(acceptor) 2,3-oxidoreductase (EC 1.3.8.8), encoded by NZ_CP004387_1_1344399_1342630 or NZ_CP004387_1_3409325_3407625 or NZ_CP004387_1_3411226_3409439 or NZ_CP004387_1_4111880_4113604.
- (S)-3-Hydroxydodecanoyl-CoA <-> H2O + (2E)-Dodecenoyl-CoA in the cytosol. (S)-3-Hydroxydodecanoyl-CoA hydro-lyase (EC 4.2.1.17), encoded by NZ_CP004387_1_2463094_2461097 or NZ_CP004387_1_2848754_2850901.
- 2-methyl-3-hydroxy-butyryl-CoA <-> H2O + Tiglyl-CoA in the cytosol. (2S,3S)-3-Hydroxy-2-methylbutanoyl-CoA hydro-liase (EC 4.2.1.17), encoded by NZ_CP004387_1_2463094_2461097 or NZ_CP004387_1_2848754_2850901.
- H2O + H+ + Tiglyl-CoA <-> 3-Hydroxy-2-methyl-butyryl-CoA in the cytosol. Enoyl-CoA-hydratase-1 (EC 4.2.1.17), encoded by NZ_CP004387_1_2463094_2461097 or NZ_CP004387_1_2848754_2850901.
- H2O + Methacrylyl-CoA <-> (S)-3-Hydroxyisobutyryl-CoA in the cytosol. (S)-3-Hydroxyisobutyryl-CoA hydro-lyase (EC 4.2.1.17), encoded by NZ_CP004387_1_2463094_2461097 or NZ_CP004387_1_2848754_2850901.
- (S)-3-Hydroxyhexadecanoyl-CoA <-> H2O + (2E)-Hexadecenoyl-CoA in the cytosol. (S)-3-Hydroxyhexadecanoyl-CoA hydro-lyase (EC 4.2.1.17), encoded by NZ_CP004387_1_2463094_2461097 or NZ_CP004387_1_2848754_2850901.
- (S)-Hydroxydecanoyl-CoA <-> H2O + (2E)-Decenoyl-CoA in the cytosol. (S)-Hydroxydecanoyl-CoA hydro-lyase (EC 4.2.1.17), encoded by NZ_CP004387_1_2463094_2461097 or NZ_CP004387_1_2848754_2850901.
- H+ + FAD + Decanoyl-CoA <-> FADH2 + (2E)-Decenoyl-CoA in the cytosol. Decanoyl-CoA:(acceptor) 2,3-oxidoreductase (EC 1.3.8.8), encoded by NZ_CP004387_1_1344399_1342630 or NZ_CP004387_1_3409325_3407625 or NZ_CP004387_1_3411226_3409439 or NZ_CP004387_1_4111880_4113604.
- (S)-Hydroxyhexanoyl-CoA <-> H2O + (2E)-Hexenoyl-CoA in the cytosol. (S)-Hydroxyhexanoyl-CoA hydro-lyase (EC 4.2.1.17), encoded by NZ_CP004387_1_2463094_2461097 or NZ_CP004387_1_2848754_2850901.
- H+ + FAD + Hexanoyl-CoA <-> FADH2 + (2E)-Hexenoyl-CoA in the cytosol. Hexanoyl-CoA:(acceptor) 2,3-oxidoreductase (EC 1.3.8.8), encoded by NZ_CP004387_1_1344399_1342630 or NZ_CP004387_1_3409325_3407625 or NZ_CP004387_1_3411226_3409439 or NZ_CP004387_1_4111880_4113604.
- CoA + 3alpha,7alpha-Dihydroxy-5beta-24-oxocholestanoyl-CoA -> Propionyl-CoA + Chenodeoxyglycocholoyl-CoA in the cytosol. acetyl-CoA C-acyltransferase, putative / 3-ketoacyl-CoA thiolase, putative (EC 2.3.1.16), no gene assigned.
- H2O + cis-2-Methyl-5-isopropylhexa-2,5-dienoyl-CoA <-> 3-Hydroxy-2,6-dimethyl-5-methylene-heptanoyl-CoA in the cytosol. cis-2-Methyl-5-isopropylhexa-2,5-dienoyl-CoA hydro-lyase (EC 4.2.1.17), encoded by NZ_CP004387_1_2463094_2461097 or NZ_CP004387_1_2848754_2850901.
- H2O + trans-2-Methyl-5-isopropylhexa-2,5-dienoyl-CoA <-> 3-Hydroxy-2,6-dimethyl-5-methylene-heptanoyl-CoA in the cytosol. trans-2-Methyl-5-isopropylhexa-2,5-dienoyl-CoA hydro-lyase (EC 4.2.1.17), encoded by NZ_CP004387_1_2463094_2461097 or NZ_CP004387_1_2848754_2850901.
- H2O + 5-Carboxy-2-pentenoyl-CoA <-> H+ + (3S)-3-Hydroxyadipyl-CoA in the cytosol. (3S)-3-hydroxyacyl-CoA hydro-lyase (EC 4.2.1.17), encoded by NZ_CP004387_1_2463094_2461097 or NZ_CP004387_1_2848754_2850901.
- (S)-3-Hydroxyacyl-CoA <-> H2O + trans-2-Enoyl-CoA in the cytosol. (3S)-3-Hydroxyacyl-CoA hydro-lyase (EC 4.2.1.17), encoded by NZ_CP004387_1_2463094_2461097 or NZ_CP004387_1_2848754_2850901.
- (R)-3-Hydroxyacyl-CoA <-> H2O + cis-2,3-Dehydroacyl-CoA in the cytosol. (3R)-3-Hydroxyacyl-CoA hydro-lyase (EC 4.2.1.17), encoded by NZ_CP004387_1_2463094_2461097 or NZ_CP004387_1_2848754_2850901.
- 3-Hydroxy-OPC8-CoA <-> H2O + trans-2-Enoyl-OPC8-CoA in the cytosol. rxn07679 (EC 4.2.1.17), encoded by NZ_CP004387_1_2463094_2461097 or NZ_CP004387_1_2848754_2850901.
- 3-Hydroxy-OPC6-CoA <-> H2O + trans-2-Enoyl-OPC6-CoA in the cytosol. rxn07683 (EC 4.2.1.17), encoded by NZ_CP004387_1_2463094_2461097 or NZ_CP004387_1_2848754_2850901.
- 3-Hydroxy-OPC4-CoA <-> H2O + trans-2-Enoyl-OPC4-CoA in the cytosol. rxn07687 (EC 4.2.1.17), encoded by NZ_CP004387_1_2463094_2461097 or NZ_CP004387_1_2848754_2850901.
- H2O + (2E)-5-Methylhexa-2,4-dienoyl-CoA <-> 3-Hydroxy-5-methylhex-4-enoyl-CoA in the cytosol. 3-hydroxy-5-methylhex-4-enoyl-CoA hydro-lyase (EC 4.2.1.17), encoded by NZ_CP004387_1_2463094_2461097 or NZ_CP004387_1_2848754_2850901.
- (S)-3-Hydroxyoctadecanoyl-CoA <-> H2O + (2E)-Octadecenoyl-CoA in the cytosol. 3-hydroxyacyl-CoA dehydratase (3-hydroxyoctadecanoyl-CoA) (EC 4.2.1.17), encoded by NZ_CP004387_1_2463094_2461097 or NZ_CP004387_1_2848754_2850901.
- CoA + 3-Oxostearoyl-CoA -> H+ + Acetyl-CoA + Palmitoyl-CoA in the cytosol. 3-ketoacyl-CoA thiolase (EC 2.3.1.16), no gene assigned.
- H+ + FAD + Palmitoyl-CoA -> FADH2 + (2E)-Hexadecenoyl-CoA in the cytosol. Palmitoyl-CoA:oxygen 2-oxidoreductase (EC 1.3.8.8), encoded by NZ_CP004387_1_1344399_1342630 or NZ_CP004387_1_3409325_3407625 or NZ_CP004387_1_3411226_3409439 or NZ_CP004387_1_4111880_4113604.
- H2O + H+ + Methacrylyl-CoA <-> 3-Hydroxyisobutyryl-CoA in the cytosol. Enoyl-CoA hydratase (EC 4.2.1.17), encoded by NZ_CP004387_1_2463094_2461097 or NZ_CP004387_1_2848754_2850901.